One subsystem of 2702.517 (emmamglass/bacterialvaginosis_interactions), a genome-scale metabolic model of Gardnerella vaginalis: 9 reactions and 6 genes.
The model file names no subsystems; reactions are grouped by the subsystem or pathway that their identifiers have in BiGG, VMH, KEGG or MetaCyc, so a group may be only a fragment of its pathway.
The model names genes by KEGG entries, such as gva:HMPREF0424_1063. These are probably homologs, not this organism's own genes.

1. ATP:pantothenate 4'-phosphotransferase, EC 2.7.1.33, 2.7.1.34
   Pantetheine + ATP <=> Phosphopantetheine + ADP + H+  (cytosol)
   Genes: gva:HMPREF0424_1063

2. Pantetheine-Phosphate Adenylyltransferase, EC 2.7.7.3
   ATP + Phosphopantetheine => PPi + Dephospho-CoA  (cytosol)
   Genes: gva:HMPREF0424_0332

3. Dephospho-Coa Kinase, EC 2.7.1.24
   Dephospho-CoA + ATP => ADP + CoA + H+  (cytosol)
   Genes: gva:HMPREF0424_0605

4. ATP:pantothenate 4'-phosphotransferase, EC 2.7.1.33
   N-Pantothenoylcysteine + ATP <=> (R)-4'-Phosphopantothenoyl-L-cysteine + ADP + H+  (cytosol)
   Genes: gva:HMPREF0424_1063

5. Acetolactate Synthase, EC 2.2.1.6
   2 Pyruvate + H+ => ALCTT + CO2  (cytosol)
   Genes: gva:HMPREF0424_1043

6. (R)-Pantoate:NADP+ 2-oxidoreductase, EC 1.1.1.169
   Pantoate + NADP <=> 2-Dehydropantoate + NADPH + H+  (cytosol)
   Genes: gva:HMPREF0424_1333

7. CoA:apo-[acyl-carrier-protein] pantetheinephosphotransferase, EC 2.7.8.-, 2.7.8.7
   apo-ACP + CoA <=> Adenosine 3-5-bisphosphate + ACP  (cytosol)
   Genes: gva:HMPREF0424_1194

8. (R)-pantetheine amidohydrolase, EC 3.5.1.92
   H2O + Pantetheine <=> Cysteamine + PAN  (cytosol)

9. ATP:pantothenate 4'-phosphotransferase, EC 2.7.1.33
   PAN + ATP <=> 4-phosphopantothenate + ADP + H+  (cytosol)
   Genes: gva:HMPREF0424_1063

Genes: gva:HMPREF0424_1063, gva:HMPREF0424_0605, gva:HMPREF0424_1043, gva:HMPREF0424_0332, gva:HMPREF0424_1333, gva:HMPREF0424_1194

Subsystem: Pantothenate and CoA biosynthesis